Streptococcus_danieliae_DSM22233.comb (thh32/MiMiC2): L-asparagine degradation III (mammalian)
Organism: Streptococcus danieliae
7 reactions and 1 gene.
The model file names no subsystems; reactions are grouped by the subsystem or pathway that their identifiers have in BiGG, VMH, KEGG or MetaCyc, so a group may be only a fragment of its pathway.

1. L-Aspartate:2-oxoglutarate aminotransferase, EC 2.6.1.1
   2-Oxoglutarate + L-Aspartate <=> Oxaloacetate + L-Glutamate  (cytosol)
   Genes: NODE_262_length_1457_cov_0.910145_515_1453

2. L-Phenylalanine:2-oxoglutarate aminotransferase, EC 2.6.1.1, 2.6.1.57, 2.6.1.27
   2-Oxoglutarate + L-Phenylalanine <=> L-Glutamate + Phenylpyruvate  (cytosol)
   Genes: NODE_262_length_1457_cov_0.910145_515_1453

3. L-Tyrosine:2-oxoglutarate aminotransferase, EC 2.6.1.1
   2-Oxoglutarate + L-Tyrosine <=> L-Glutamate + p-hydroxyphenylpyruvate  (cytosol)
   Genes: NODE_262_length_1457_cov_0.910145_515_1453

4. L-Cysteine:2-oxoglutarate aminotransferase, EC 2.6.1.1
   2-Oxoglutarate + L-Cysteine <=> L-Glutamate + Mercaptopyruvate  (cytosol)
   Genes: NODE_262_length_1457_cov_0.910145_515_1453

5. L-Cysteate:2-oxoglutarate aminotransferase, EC 2.6.1.1
   2-Oxoglutarate + L-Cysteate <=> L-Glutamate + 3-Sulfopyruvate  (cytosol)
   Genes: NODE_262_length_1457_cov_0.910145_515_1453

6. 3-Sulfino-L-alanine:2-oxoglutarate aminotransferase, EC 2.6.1.1
   2-Oxoglutarate + 3-Sulfinoalanine <=> L-Glutamate + 3-Sulfinopyruvate  (cytosol)
   Genes: NODE_262_length_1457_cov_0.910145_515_1453

7. L-erythro-4-Hydroxyglutamate:2-oxoglutarate aminotransferase, EC 2.6.1.1
   2-Oxoglutarate + (2S,4R)-2-amino-4-hydroxypentanedioate <=> L-Glutamate + (2R)-2-hydroxy-4-oxopentanedioate  (cytosol)
   Genes: NODE_262_length_1457_cov_0.910145_515_1453